Vitamin B2 metabolism in Lactobacillus reuteri I49
Subsystem of AGORA2 Lactobacillus reuteri I49, a genome-scale metabolic model of Lactobacillus reuteri I49, version 2.01. It holds 11 reactions and 11 genes.
Reactions are grouped by the subsystem they have in other AGORA2 strains.

- D-ribulose 5-phosphate(2-) => 3,4-dihydroxy-2-butanone 4-phosphate + Formate + H+ in the cytoplasm. 3,4-Dihydroxy-2-butanone-4-phosphate synthase (EC 4.1.99.12), encoded by (Lactobacillus_reuteri_I49__.RAST.CDS.1747 or Lactobacillus_reuteri_I49__.RAST.CDS.519) and Lactobacillus_reuteri_I49__.RAST.CDS.519.
- 4-(1-D-Ribitylamino)-5-aminouracil + 3,4-dihydroxy-2-butanone 4-phosphate => 6,7-Dimethyl-8-(1-D-ribityl)lumazine + 2 H2O + phosphate in the cytoplasm. riboflavin synthase (EC 2.5.1.9), encoded by Lactobacillus_reuteri_I49__.RAST.CDS.520.
- 2 6,7-Dimethyl-8-(1-D-ribityl)lumazine => 4-(1-D-Ribitylamino)-5-aminouracil + Riboflavin in the cytoplasm. riboflavin synthase (EC 2.5.1.9), encoded by Lactobacillus_reuteri_I49__.RAST.CDS.518.
- ATP + Riboflavin => ADP + FMN + H+ in the cytoplasm. Riboflavin Kinase (EC 2.7.1.26), encoded by Lactobacillus_reuteri_I49__.RAST.CDS.414 and Lactobacillus_reuteri_I49__.RAST.CDS.414.
- ATP + FMN + H+ => FAD + Diphosphate in the cytoplasm. FMN Adenylyltransferase (EC 2.7.7.2), encoded by Lactobacillus_reuteri_I49__.RAST.CDS.414 and Lactobacillus_reuteri_I49__.RAST.CDS.414.
- 4 Fe2+ + 4 H+ + O2 => 4 Fe3+ + 2 H2O in the cytoplasm. Ferroxidase (EC 1.16.3.1), encoded by Lactobacillus_reuteri_I49__.RAST.CDS.1298.
- GTP + 3 H2O => 2,5-Diamino-6-hydroxy-4-(5-phosphoribosylamino)-pyrimidine + Formate + 2 H+ + Diphosphate in the cytoplasm. GTP cyclohydrolase II (EC 3.5.4.25), encoded by Lactobacillus_reuteri_I49__.RAST.CDS.519.
- 2,5-Diamino-6-hydroxy-4-(5-phosphoribosylamino)-pyrimidine + H2O + H+ => 5-Amino-6-(5-phosphoribosylamino)uracil + Ammonium in the cytoplasm. diaminohydroxyphosphoribosylaminopyrimidine deaminase (EC 3.5.4.26), encoded by Lactobacillus_reuteri_I49__.RAST.CDS.517 and Lactobacillus_reuteri_I49__.RAST.CDS.517.
- 5-Amino-6-(5-phosphoribosylamino)uracil + H+ + NADPH => 5-Amino-6-(5-phosphoribitylamino)uracil + NADP+ in the cytoplasm. 5-amino-6-(5-phosphoribosylamino)uracil reductase (EC 1.1.1.193), encoded by Lactobacillus_reuteri_I49__.RAST.CDS.517.
- ATP + GTP => AMP + Guanosine 3-diphosphate 5-triphosphate + H+ in the cytoplasm. GTP diphosphokinase (EC 2.7.6.5), encoded by Lactobacillus_reuteri_I49__.RAST.CDS.429 or Lactobacillus_reuteri_I49__.RAST.CDS.294 or Lactobacillus_reuteri_I49__.RAST.CDS.1677.
- H2O + NMN => phosphate + N-Ribosylnicotinamide in the cytoplasm. 5-Nucleotidase (dTMP) (EC 3.1.3.35, 3.1.3.5, 3.1.3.89), encoded by Lactobacillus_reuteri_I49__.RAST.CDS.692.

Genes: Lactobacillus_reuteri_I49__.RAST.CDS.517, Lactobacillus_reuteri_I49__.RAST.CDS.1747, Lactobacillus_reuteri_I49__.RAST.CDS.519, Lactobacillus_reuteri_I49__.RAST.CDS.1298, Lactobacillus_reuteri_I49__.RAST.CDS.414, Lactobacillus_reuteri_I49__.RAST.CDS.429, Lactobacillus_reuteri_I49__.RAST.CDS.294, Lactobacillus_reuteri_I49__.RAST.CDS.1677, Lactobacillus_reuteri_I49__.RAST.CDS.692, Lactobacillus_reuteri_I49__.RAST.CDS.520, Lactobacillus_reuteri_I49__.RAST.CDS.518